AGORA2 Bacillus atrophaeus ATCC 9372 2: Pentose and glucuronate interconversions
Organism: Bacillus atrophaeus ATCC 9372 2
24 reactions and 47 genes.

1. 2,5-dioxopentanoate:NADP+ 5-oxidoreductase (25DOPOX), EC 1.2.1.3, 1.2.1.26
   2,5-Dioxopentanoate + H2O + NADP+ <-> 2-Oxoglutarate + 2 H+ + NADPH  (cytosol)
   Genes: BATR722_RS06300

2. arabinose-5-phosphate isomerase (A5PISO), EC 5.3.1.13
   D-ribulose 5-phosphate(2-) <-> D-Arabinose 5-phosphate  (cytosol)
   Genes: BATR722_RS07025

3. L-arabinitol:NADP oxidoreductase (ABTOXy), EC 1.1.1.21
   L-arabinitol + NADP+ <-> L-arabinose + H+ + NADPH  (cytosol)
   Genes: BATR722_RS15350 or BATR722_RS12565

4. L-arabinose isomerase (ARAI), EC 5.3.1.4
   L-arabinose <-> L-Ribulose  (cytosol)
   Genes: (BATR722_RS15205 or WP_003325151.1) or (BATR722_RS05045 or BATR722_RS12985 or WP_003326683.1)

5. altronate hydrolase (ALTRH), EC 4.2.1.7
   D-Altronate -> 2-Dehydro-3-deoxy-D-gluconate + H2O  (cytosol)
   Genes: BATR722_RS19260 or WP_003327480.1

6. 2-dehydro-3-deoxygluconokinase (DDGLK), EC 2.7.1.178, 2.7.1.45
   2-Dehydro-3-deoxy-D-gluconate + ATP -> 2-Dehydro-3-deoxy-D-gluconate 6-phosphate + ADP + H+  (cytosol)
   Genes: BATR722_RS07015 or BATR722_RS18945

7. 2-deoxy-D-gluconate 3-dehydrogenase (DGC3D2)
   2-Dehydro-3-deoxy-D-gluconate + NAD+ <-> 2,5-Diketo-3-deoxy-D-gluconate + H+ + NADH  (cytosol)
   Genes: BATR722_RS07030 or WP_003325669.1

8. 2-deoxy-D-gluconate 3-dehydrogenase (DOGDH)
   2-Deoxy-D-gluconate + NAD+ <-> 3-Dehydro-2-deoxy-D-gluconate + H+ + NADH  (cytosol)
   Genes: BATR722_RS07030 or WP_003325669.1

9. D ribose aldose ketose isomerase (DRIBI)
   D-ribose <-> D-ribulose  (cytosol)
   Genes: BATR722_RS07285

10. GDP-L-gulose-epimerase (GDPGE)
   GDP-L-gulose <-> GDP-L-galactose  (cytosol)
   Genes: BATR722_RS16230

11. GDP-L-galactose phosphorylase (GDPGALP)
   phosphate + GDP-L-galactose <-> D-galactopyranose 1-phosphate + GDP + H+  (cytosol)
   Genes: WP_003325631.1

12. L-Galactono-1,4-lactone:oxygen 3-oxidoreductase (GLACOR)
   L-Galactono-1,4-lactone + O2 <-> L-ascorbate + Hydrogen peroxide + H+  (cytosol)
   Genes: WP_003327732.1

13. D-Galactono-1,4-lactone hydroxyacylhydrolase (GLHAH)
   gamma-D-Galactonolactone + H2O <-> D-Galactonate + H+  (cytosol)
   Genes: pth [WP_003328579.1]

14. ATP:D-galacturonate 1-phosphotransferase (GLRNTPT)
   ATP + D-Galacturonate <-> ADP + D-Galacturonate 1-phosphate  (cytosol)
   Genes: udk [WP_003325330.1]

15. glucuronate isomerase (D-glucuronate) (GUI1), EC 5.3.1.12
   D-glucuronate <-> D-Fructuronate  (cytosol)
   Genes: (BATR722_RS19240 or WP_003327484.1) or WP_003326781.1

16. glucuronate isomerase (D-galacturonate) (GUI2), EC 5.3.1.12
   D-Galacturonate <-> D-Tagaturonate  (cytosol)
   Genes: (WP_003327484.1 or BATR722_RS19240) or WP_003326781.1

17. tagaturonate reductase (TAGURr), EC 1.1.1.58
   D-Altronate + NAD+ <-> H+ + NADH + D-Tagaturonate  (cytosol)
   Genes: BATR722_RS19255 or WP_003327481.1

18. L-ribulose-5-phosphate 3-epimerase (RB5PE), EC 5.1.3.22, 5.-.-.-
   L-Ribulose 5-phosphate <-> L-Xylulose 5-phosphate  (cytosol)
   Genes: 723892.3.289_38.peg or 723892.3.483_38.peg

19. L-ribulose-phosphate 4-epimerase (RBP4E), EC 5.1.3.4
   L-Ribulose 5-phosphate <-> D-xylulose 5-phosphate(2-)  (cytosol)
   Genes: BATR722_RS15195 or WP_003325155.1

20. Rhamnulokinase (RMK2), EC 2.7.1.5
   ATP + L-xylulose <-> ADP + H+ + L-Xylulose 1-phosphate  (cytosol)
   Genes: WP_004429941.1 or BATR722_RS12695

21. UDP-N-acetyl-D-glucosaminuronate 4-epimerase (UDPAGANTE)
   UDP-N-acetyl-D-glucosaminouronate <-> UDP-N-acetyl-D-galactosaminuronic acid  (cytosol)
   Genes: BATR722_RS16230

22. UDPglucoseNAD+ oxidoreductase (UDPGDr), EC 1.1.1.22
   H2O + 2 NAD+ + UDPglucose <-> 3 H+ + 2 NADH + UDP-D-glucuronate  (cytosol)
   Genes: WP_003326627.1 or BATR722_RS04950 or WP_003326876.1 or BATR722_RS20310 or BATR722_RS04205 or BATR722_RS20300 or WP_013390668.1 or BATR722_RS01230 or BATR722_RS20305

23. UDPglucuronate 4-epimerase (UDPGE)
   UDP-D-glucuronate <-> UDPgalacturonate  (cytosol)
   Genes: BATR722_RS08325 or WP_003325516.1 or WP_003326273.1

24. xylose isomerase (XYLI1), EC 5.3.1.5
   aldehydo-D-xylose <-> D-xylulose  (cytosol)
   Genes: WP_003328038.1 or (AAHT65_RS01490 [WP_003327190.1] or BATR722_RS12790)